EMBL GEMs bacterium endosymbiont of Pedicinus badii PRUG: genome-scale metabolic model of bacterium endosymbiont of Pedicinus badii PRUG
Built automatically with CarveMe from the RefSeq genome (Machado et al. 2018, PMID 30192979).

The model has 1179 reactions, 1005 metabolites and 216 genes. Metabolites by compartment: cytosol 514, periplasm 280, extracellular space 211.
The model file names no subsystems; reactions are grouped by the subsystem or pathway that their identifiers have in BiGG, VMH, KEGG or MetaCyc, so a group may be only a fragment of its pathway.

Subsystems (reactions, genes):
- Exchange and demand reactions: 213, 0
- Transport, Outer Membrane Porin: 196, 2
- Transport, Inner Membrane: 123, 9
- Glycerophospholipid metabolism: 108, 10
- Cofactor and Prosthetic Group Biosynthesis: 94, 67
- Cell Envelope Biosynthesis: 90, 21
- Nucleotide Salvage Pathway: 46, 17
- Lipopolysaccharide Biosynthesis / Recycling: 37, 13
- Transport: 29, 9
- Alternate Carbon Metabolism: 24, 5
- Inorganic Ion Transport and Metabolism: 18, 4
- Membrane Lipid Metabolism: 17, 13
- Transport, extracellular: 16, 7
- Murein Recycling: 11, 3
- Purine and Pyrimidine Biosynthesis: 11, 6
- Threonine and Lysine Metabolism: 10, 7
- Glycolysis / Gluconeogenesis: 10, 13
- Pentose phosphate pathway: 9, 8
- Murein Biosynthesis: 9, 4
- Arginine and proline metabolism: 8, 5
- Cysteine Metabolism: 8, 5
- Folate Metabolism: 8, 2
- Tyrosine, Tryptophan, and Phenylalanine Metabolism: 8, 7
- Oxidative Phosphorylation: 8, 4
- Transport, Outer Membrane: 5, 1
- Pyruvate metabolism: 4, 2
- Reactions with no subsystem: 4, 3
- Fatty Acid Metabolism: 4, 0
- Glycine and Serine Metabolism: 4, 2
- Methionine Metabolism: 3, 1
- Alanine and Aspartate Metabolism: 3, 2
- NAD Metabolism: 3, 1
- Nitrogen metabolism: 2, 0
- Citric Acid Cycle: 2, 2
- Aromatic Compound degradation: 2, 0
- Nucleotides: 2, 1
- Lysine metabolism: 2, 0
- Methylglyoxal Metabolism: 2, 1
- Biomass and maintenance functions: 2, 2
- Glycine, serine, alanine, and threonine metabolism: 2, 1
- Ubiquinone and other terpenoid-quinone biosynthesis: 1, 0
- Aminosugars metabolism: 1, 0
- Coenzymes and prosthetic groups: 1, 0
- UTP/CTP de novo Synthesis: 1, 0
- Fructose and mannose metabolism: 1, 0
- Iron uptake and metabolism: 1, 2
- Glutamate metabolism: 1, 1
- Calvin cycle/Pentose phosphate pathway: 1, 0
- Butanoate metabolism: 1, 0
- Respiratory chain: 1, 0
- Carbohydrates and related molecules: 1, 0
- Polyprenyl Metabolism: 1, 1
- Inositol phosphate metabolism: 1, 0
- 1 2 Propanediol Catabolism: 1, 0
- Nitrite metabolism: 1, 1
- Anaplerotic Reactions: 1, 1
- Nucleotides and nucleic acids: 1, 0
- Histidine metabolism: 1, 1
- Alternate Carbon source: 1, 0
- Pyrimidine metabolism: 1, 0
- Sulfur metabolism: 1, 0
- Valine, leucine, and isoleucine metabolism: 1, 0

Biomass reaction Biomass reaction: 0.000215957 10-Formyltetrahydrofolate + 0.497466 L-Alanine + 0.000215957 S-Adenosyl-L-methionine + 0.286451 L-Arginine + 0.233442 L-Asparagine + 0.233442 L-Aspartate + 52.4155 ATP + 0.00504062 Calcium + 0.00504062 Chloride + 0.000557809 Coenzyme A + 9.68419e-05 Co2+ + 0.129292 CTP + 0.000686609 Cu2+ + 0.0886878 L-Cysteine + 0.0253397 DATP + 0.0261638 DCTP + 0.0261638 DGTP + 0.0253397 DTTP + 0.000215957 Flavin adenine dinucleotide oxidized + 0.00650293 Fe2+ + 0.00756142 Fe3+ + 0.254849 L-Glutamine + 0.254849 L-Glutamate + 0.59329 Glycine + 0.208303 GTP + 47.0666 H2O + 0.0917461 L-Histidine + 0.281354 L-Isoleucine + 0.189029 Potassium + 0.436303 L-Leucine + 0.332324 L-Lysine + 0.148832 L-Methionine + 0.00840103 Magnesium + 0.000215957 5,10-Methylenetetrahydrofolate + 0.000669178 Mn2+ + 9.68419e-05 Menaquinol 8 + 0.00177318 Nicotinamide adenine dinucleotide + 0.000432883 Nicotinamide adenine dinucleotide phosphate + 0.179414 L-Phenylalanine + 0.214074 L-Proline + 0.000215957 Pyridoxal 5'-phosphate + 0.000215957 Riboflavin + 0.208977 L-Serine + 0.004201 Sulfate + 0.000215957 5,6,7,8-Tetrahydrofolate + 0.000215957 Thiamine diphosphate + 0.245675 L-Threonine + 0.0550478 L-Tryptophan + 0.133541 L-Tyrosine + 0.0968419 Undecaprenyl-diphospho-N-acetylmuramoyl-(N-acetylglucosamine)-L-ala-D-glu-meso-2,6-diaminopimeloyl-D-ala-D-ala + 0.139553 UTP + 0.409798 L-Valine + 0.000330231 Zinc => 52.2462 ADP + 52.2462 H+ + 52.242 Phosphate + 0.749462 Diphosphate